NAD Metabolism in Parapedobacter koreensis Jip14
Subsystem of EMBL GEMs Parapedobacter koreensis Jip14, a genome-scale metabolic model of Parapedobacter koreensis Jip14. It holds 6 reactions and 4 genes.
The model file names no subsystems; reactions are grouped by the subsystem or pathway that their identifiers have in BiGG, VMH, KEGG or MetaCyc, so a group may be only a fragment of its pathway.

reaction | equation | compartment | EC | gene rule | PMID
Nicotinate-mononucleotide adenylyltransferase | ATP + Deamino-NAD+ + L-Glutamine + H2O => AMP + L-Glutamate + H+ + NAD+ + Diphosphate | cytosol | 6.3.5.1 | WP_090601962.1 | -
Nicotinamide ribonucleotide phosphohydrolase | H2O + NMN => Phosphate + N Ribosylnicotinamide C11H15N2O5 | cytosol | 3.1.3.5 | WP_090604500.1 or WP_090608282.1 | -
Purine nucleoside phosphorylase | Phosphate + N Ribosylnicotinamide C11H15N2O5 <=> H+ + Nicotinamide + Alpha-D-Ribose 1-phosphate | cytosol | 2.4.2.1 | WP_090608302.1 | -
Nucleotide phosphatase | H+ + Nicotinate + Alpha-D-Ribose 1-phosphate => Phosphate + Nicotinate D-ribonucleoside | cytosol | 2.4.2.1 | WP_090608302.1 | -
Nicotinate D-ribonucleotide synthase (ATP) | ATP + Nicotinate D-ribonucleoside => ADP + H+ + Nicotinate D-ribonucleotide | cytosol | 2.7.1.173 | WP_090604500.1 | -
5'-nucleotidase | H2O + Nicotinate D-ribonucleotide => Phosphate + Nicotinate D-ribonucleoside | cytosol | 3.1.3.5 | WP_090604500.1 or WP_090608282.1 | -

Genes: WP_090601962.1, WP_090604500.1, WP_090608282.1, WP_090608302.1